peptidoglycan biosynthesis II (staphylococci) in Coprococcus comes ATCC 27758
Subsystem of Generated by homology with MetaCyc database (JunGeng/Microbiota-D3), a genome-scale metabolic model of Coprococcus comes ATCC 27758. It holds 3 reactions and 3 genes.

- UDP-N-acetyl-alpha-D-muramoyl-L-alanyl-gamma-D-glutamyl-L-lysyl-D-alanyl-D-alanine + di-trans,octa-cis-undecaprenyl phosphate <-> undecaprenyl-diphospho-N-acetylmuramoyl-L-alanyl-gamma-D-glutamyl-L-lysyl- D-alanyl-D-alanine + UMP in the system. UDP-N-acetylmuramoyl-L-alanyl-D-glutamyl-meso-2,6-diaminopimelyl-D-alanyl-D-alanine:di-trans,poly-cis-undecaprenyl phosphate phospho-N-acetylmuramoyl-pentapeptide-transferase (EC 2.7.8.13), encoded by mraY [WP_008371893.1].
- undecaprenyl-diphospho-N-acetylmuramoyl-L-alanyl-gamma-D-glutamyl-L-lysyl- D-alanyl-D-alanine + UDP-N-acetyl-alpha-D-glucosamine -> ditrans,octacis-undecaprenyldiphospho-N-acetyl-(N-acetyl-beta-D-glucosaminyl)muramoyl-L-alanyl-gamma-D-glutamyl-L-lysyl-D-alanyl-D-alanine + H+ + UDP in the system. UDP-N-acetylglucosamine--N-acetylmuramyl-(pentapeptide) pyrophosphoryl-undecaprenol N-acetylglucosamine transferase (EC 2.4.1.227), encoded by NQ556_RS00410 [WP_008374192.1].
- 2 ditrans,octacis-undecaprenyldiphospho-N-acetyl-(N-acetylglucosaminyl)muramoyl-L-alanyl-gamma-D-isoglutaminyl-L-lysyl-(glycyl)5-D-alanyl-D-alanine -> a peptidoglycan dimer (S. aureus) + H+ + di-trans,octa-cis-undecaprenyl diphosphate in the system. peptidoglycan glycosyltransferase (EC 2.4.1.129), encoded by NQ556_RS11235 [WP_044999207.1].